One subsystem of Generated by homology with MetaCyc database (JunGeng/Microbiota-D3), a genome-scale metabolic model of Bacteroides ovatus: 7 reactions and 10 genes.

1. fumarase;fumarate hydratase;fumarase C;fumarase A;fumarase B, EC 4.2.1.2
   (S)-malate <=> fumarate + H2O  (system)
   Genes: Bovatus_RS11315 [WP_004299191.1]
   Rhea 12463; KEGG R01082

2. succinyl-CoA synthetase (ADP-forming);succinate-CoA ligase;Succinyl-CoA ligase;succinyl-CoA ligase, EC 6.2.1.5
   ATP + CoA + succinate <=> ADP + phosphate + succinyl-CoA  (system)
   Genes: sucD [WP_004295868.1] or sucC [WP_004295869.1]
   Rhea 17664; KEGG R00405

3. malate dehydrogenase;malate dehydrogenase (NAD-linked);malate dehydrogenase (NAD), EC 1.1.1.37
   (S)-malate + NAD+ <=> NADH + oxaloacetate + H+  (system)
   Genes: mdh [WP_004297234.1]
   Rhea 21435; KEGG R00342

4. citrate synthase, EC 2.3.3.16, 2.3.3.1
   acetyl-CoA + oxaloacetate + H2O => citrate + CoA + H+  (system)
   Genes: Bovatus_RS10305 [WP_004299485.1]
   Rhea 16846; KEGG R00351

5. citrate hydro-lyase;citrate dehydratase;citrate hydro-lyase (cis-aconitate-forming);aconitase;aconitate hydratase;Cytoplasmic aconitate hydratase
   citrate <=> cis-aconitate + H2O  (system)
   Genes: Bovatus_RS10315 [WP_004299483.1]
   Rhea 10231; KEGG R01325

6. aspartate aminotransferase;aspartate transaminase, EC 2.6.1.1
   2-oxoglutarate + L-aspartate <=> L-glutamate + oxaloacetate  (system)
   Genes: Bovatus_RS11655 [WP_004323563.1]
   Rhea 21827; KEGG R00355

7. glutamate dehydrogenase 1 (NADP-dependent);glutamate dehydrogenase 2 (NADP-dependent);glutamate dehydrogenase (NADP-dependent);L-glutamate:NADP+ oxidoreductase (deaminating), EC 1.4.1.4
   L-glutamate + NADP+ + H2O <=> 2-oxoglutarate + ammonium + NADPH + H+  (system)
   Genes: Bovatus_RS09870 [WP_004297671.1] or gdhA [WP_004297996.1] or Bovatus_RS22240 [WP_004301790.1]
   Rhea 11615; KEGG R00248

Subsystem: partial TCA cycle (obligate autotrophs)